Escherichia_coli_iCH360_primary_catalysis_only (marco-corrao/iCH360_paper), a genome-scale metabolic model of Escherichia coli: subsystems with one or two reactions
The model file names no subsystems; reactions are grouped by the subsystem or pathway that their identifiers have in BiGG, VMH, KEGG or MetaCyc, so a group may be only a fragment of its pathway.

Cofactor and Prosthetic Group Biosynthesis
- Oxidized glutathione + H+ + NADPH <=> 2 Reduced glutathione + NADP+ in the cytosol. Glutathione oxidoreductase (EC 1.8.1.7), encoded by gor.
- 7,8-Dihydrofolate + H+ + NADPH <=> NADP+ + 5,6,7,8-Tetrahydrofolate in the cytosol. Dihydrofolate reductase (EC 1.5.1.3), encoded by folA.

Butanoate metabolism
- CO2 + H2O <=> H+ + Bicarbonate in the cytosol. HCO3 equilibration reaction (EC 4.2.1.1), encoded by cynT or can.

Biomass and maintenance functions
- ATP + H2O => ADP + H+ + Phosphate in the cytosol. ATP maintenance requirement (EC 3.6.1.5, 3.6.3.34, 3.6.3.20, 3.6.3.53, 3.6.3.8, 3.6.3.32, 3.6.4.12, 3.6.3.48, 3.6.3.40, 3.6.3.9, 3.6.3.23, 3.6.3.22, 3.6.3.54, 3.6.3.1, 3.6.1.8, 3.6.3.29, 3.6.3.17, 3.6.3.50, 3.6.3.39, 3.6.3.19, 3.6.3.4, 3.6.3.35, 3.6.3.16, 3.6.4.4, 3.6.3.37, 3.6.4.8, 3.6.3.31, 3.6.3.6, 3.6.4.5, 3.6.3.52, 3.6.3.2, 3.6.3.14, 3.6.3.51, 3.6.3.25, 3.6.3.38, 3.6.3.33, 3.6.3.43, 3.6.4.10, 3.6.4.13, 3.6.3.3, 3.6.3.10, 3.6.3.24, 3.6.3.44, 3.6.3.15, 3.6.3.5, 3.6.1.3, 3.6.1.15, 3.6.4.2, 3.6.4.3, 3.6.3.42, 3.6.3.11, 3.6.3.28, 3.6.3.30, 3.6.4.1, 3.6.4.11, 3.6.3.47, 3.6.4.6, 3.6.3.36, 3.6.3.21, 3.6.3.12, 3.6.3.18, 3.6.3.26, 3.6.3.27, 3.6.3.7, 3.6.4.9, 3.6.4.7, 3.6.3.46, 3.6.3.41, 3.6.3.49), encoded by ychF or radD or lhr.